Cardiolipin Biosynthesis CL(12:0/16:1(9Z)/18:0/24:1(11Z)) (PW007453)

Organism: Saccharomyces cerevisiae S288C
Source: YMDB

Proteins:
Probable 1-acyl-sn-glycerol-3-phosphate acyltransferase (SLC1, YDL052C, P33333); Glycerol-3-phosphate O-acyltransferase 1 (GPT1, YBL011W, P32784); Glycerol-3-phosphate O-acyltransferase 2 (GPT2, YKR067W, P36148); Lysophospholipid acyltransferase (ALE1, YOR175C, Q08548); CDP-diacylglycerol--glycerol-3-phosphate 3-phosphatidyltransferase (PGS1, YCL004W, P25578); Phosphatidate cytidylyltransferase (CDS1, YBR029C, P38221); Cardiolipin synthase (CRD1, YDL142C, Q07560); Lipase 5 (TGL5, YOR081C, Q12043); Lipase 4 (TGL4, YKR089C, P36165); Phosphatidylglycerophosphatase GEP4, mitochondrial (GEP4, YHR100C, P38812); Taz1p (N1NWI7); Cld1p (N1P9W4); Mitochondrial distribution and morphology protein 35 (MDM35, YKL053C-A, O60200); Mitochondrial distribution and morphology protein 10 (MDM10, YAL010C, P18409); Maintenance of mitochondrial morphology protein 1 (MMM1, YLL006W, P41800); Mitochondrial distribution and morphology protein 34 (MDM34, YGL219C, P53083); Phosphatidate cytidylyltransferase, mitochondrial (TAM41, YGR046W, P53230); Protein UPS1, mitochondrial (UPS1, YLR193C, Q05776); Lysophosphatidic acid:oleoyl-CoA acyltransferase 1 (LOA1, YPR139C, Q06508); Mitochondrial distribution and morphology protein 12 (MDM12, YOL009C, Q92328)

Metabolites:
Coenzyme A; Glycerol 3-phosphate; Pyrophosphate; LPA(16:0/0:0); Cytidine triphosphate; Palmityl-CoA; Dihydroxyacetone phosphate; Cytidine monophosphate; NADPH; NADP; hexadec-2-enoyl-CoA; palmitoyl-CoA; hydron; water; phosphate; PA(12:0/16:1(9Z)); PA(16:0/16:1(9Z)); CL(12:0/16:1(9Z)/18:0/24:1(11Z)); 1-MLCL(0:0/12:0/16:1(9Z)/18:0); 2-MLCL(12:0/16:1(9Z)/18:0/0:0); CDP-DG(12:0/16:1(9Z)); CDP-DG(18:0/24:1(11Z)); PGP(16:0/16:0); PG(16:0/16:0); Glycerone phosphate

Reactions of these enzymes among the pathway's metabolites:
1. PA(12:0/16:1(9Z)) + Hydrogen Ion + Cytidine triphosphate => Pyrophosphate + CDP-DG(12:0/16:1(9Z)); enzyme: Phosphatidate cytidylyltransferase (CDS1), Phosphatidate cytidylyltransferase, mitochondrial (TAM41)
2. CDP-DG(12:0/16:1(9Z)) + Glycerol 3-phosphate => PGP(16:0/16:0) + Hydrogen Ion + Cytidine monophosphate; enzyme: CDP-diacylglycerol--glycerol-3-phosphate 3-phosphatidyltransferase (PGS1)
3. PGP(16:0/16:0) + water => phosphate + PG(16:0/16:0); enzyme: Phosphatidylglycerophosphatase GEP4, mitochondrial (GEP4)
4. PG(16:0/16:0) + CDP-DG(18:0/24:1(11Z)) => Cytidine monophosphate + Hydrogen Ion + CL(12:0/16:1(9Z)/18:0/24:1(11Z)); enzyme: Cardiolipin synthase (CRD1)
5. CL(12:0/16:1(9Z)/18:0/24:1(11Z)) => 1-MLCL(0:0/12:0/16:1(9Z)/18:0); enzyme: Cld1p (N1P9W4)
6. 2-MLCL(12:0/16:1(9Z)/18:0/0:0) => CL(12:0/16:1(9Z)/18:0/24:1(11Z)); enzyme: Taz1p (N1NWI7)